Pathway: Metabolic pathways - Plantibacter sp. RU18
KEGG pathway plaa01100
Organism: Plantibacter sp. RU18
The steps and any description are KEGG's general ones. This genome's genes are matched to them by orthology.
Only part of this genome's gene assignments is listed here.
Class: Pathway map

## Formaldehyde assimilation, ribulose monophosphate pathway (module M00345, complete in this genome)
Step 1: D-Ribulose 5-phosphate + Formaldehyde <=> D-arabino-Hex-3-ulose 6-phosphate (R05338, EC 4.1.2.43). Catalysed by 3-hexulose-6-phosphate synthase: ABMA10_05875.
Step 2: D-arabino-Hex-3-ulose 6-phosphate <=> D-Fructose 6-phosphate. Reaction R05339.
Step 3: D-Fructose 6-phosphate <=> D-Fructose 1,6-bisphosphate. ATP + D-Fructose 6-phosphate <=> ADP + D-Fructose 1,6-bisphosphate (R00756, EC 2.7.1.11). Catalysed by ATP-dependent phosphofructokinase / diphosphate-dependent phosphofructokinase: pfkA (ABMA10_09770).
Step 4: D-Fructose 1,6-bisphosphate <=> D-Glyceraldehyde 3-phosphate. Reaction R01068.

## UDP-GlcNAc biosynthesis, prokaryotes, Fru-6P => UDP-GlcNAc (module M00909, complete in this genome)
Step 1: D-Fructose 6-phosphate <=> D-Glucosamine 6-phosphate. Reaction R00768.
Step 2: D-Glucosamine 6-phosphate <=> alpha-D-Glucosamine 1-phosphate. Reaction R02060.
Step 3: alpha-D-Glucosamine 1-phosphate <=> N-Acetyl-alpha-D-glucosamine 1-phosphate. Acetyl-CoA + alpha-D-Glucosamine 1-phosphate <=> CoA + N-Acetyl-alpha-D-glucosamine 1-phosphate (R05332, EC 2.3.1.157). Catalysed by bifunctional UDP-N-acetylglucosamine pyrophosphorylase / glucosamine-1-phosphate N-acetyltransferase: glmU (ABMA10_14970).
Step 4: N-Acetyl-alpha-D-glucosamine 1-phosphate <=> UDP-N-acetyl-alpha-D-glucosamine. UTP + N-Acetyl-alpha-D-glucosamine 1-phosphate <=> Diphosphate + UDP-N-acetyl-alpha-D-glucosamine (R00416, EC 2.7.7.23). Catalysed by bifunctional UDP-N-acetylglucosamine pyrophosphorylase / glucosamine-1-phosphate N-acetyltransferase: glmU.

## Pentose phosphate pathway, oxidative phase, glucose-6P => ribulose-5P (module M00006, partly present)
Step 1: beta-D-Glucose 6-phosphate <=> D-Glucono-1,5-lactone 6-phosphate. Reaction R02736 or R10907.
Step 2: D-Glucono-1,5-lactone 6-phosphate <=> 6-Phospho-D-gluconate. Reaction R02035.
Step 3: 6-Phospho-D-gluconate <=> D-Ribulose 5-phosphate. 6-Phospho-D-gluconate + NADP+ <=> D-Ribulose 5-phosphate + CO2 + NADPH + H+ (R01528, EC 1.1.1.44). Catalysed by 6-phosphogluconate dehydrogenase: gnd (ABMA10_00015), gndA (ABMA10_14960). Alternatively: 6-Phospho-D-gluconate + NAD+ <=> D-Ribulose 5-phosphate + CO2 + NADH + H+ (R10221, EC 1.1.1.343). Catalysed by 6-phosphogluconate dehydrogenase: gnd, gndA.

## Further reactions
Succinate <=> Succinyl-CoA. ATP + Succinate + CoA <=> ADP + Orthophosphate + Succinyl-CoA (R00405, EC 6.2.1.5). Catalysed by succinyl-CoA synthetase alpha subunit: sucD (ABMA10_16085); succinyl-CoA synthetase beta subunit: sucC (ABMA10_16090).
L-Methionine <=> S-Adenosyl-L-methionine. Orthophosphate + Diphosphate + S-Adenosyl-L-methionine <=> ATP + L-Methionine + H2O (R00177, EC 2.5.1.6). Catalysed by S-adenosylmethionine synthetase: metK (ABMA10_11725).
5'-Phosphoribosyl-N-formylglycinamide <=> 2-(Formamido)-N1-(5'-phosphoribosyl)acetamidine. ATP + 5'-Phosphoribosyl-N-formylglycinamide + L-Glutamine + H2O <=> ADP + Orthophosphate + 2-(Formamido)-N1-(5'-phosphoribosyl)acetamidine + L-Glutamate (R04463, EC 6.3.5.3). Catalysed by phosphoribosylformylglycinamidine synthase subunit PurL: purL (ABMA10_06710).
Phosphoenolpyruvate <=> Pyruvate. ATP + Pyruvate <=> ADP + Phosphoenolpyruvate (R00200, EC 2.7.1.40). Catalysed by pyruvate kinase: pyk (ABMA10_11630).
L-Glutamate <=> L-Glutamyl-tRNA(Glu). tRNA(Glu) + L-Glutamate + ATP <=> L-Glutamyl-tRNA(Glu) + Diphosphate + AMP (R05578, EC 6.1.1.17). Catalysed by glutamyl-tRNA synthetase: gltX (ABMA10_13835).
Glycine <=> Ammonia. Glycine + Tetrahydrofolate + NAD+ <=> 5,10-Methylenetetrahydrofolate + Ammonia + CO2 + NADH + H+ (R01221, EC 1.4.1.27). Catalysed by dihydrolipoyl dehydrogenase: lpdA (ABMA10_12145).
LL-2,6-Diaminoheptanedioate <=> meso-2,6-Diaminoheptanedioate (R02735, EC 5.1.1.7). Catalysed by diaminopimelate epimerase: dapF (ABMA10_10100).
2,3,4,5-Tetrahydrodipicolinate <=> N-Succinyl-2-L-amino-6-oxoheptanedioate. Succinyl-CoA + 2,3,4,5-Tetrahydrodipicolinate + H2O <=> CoA + N-Succinyl-2-L-amino-6-oxoheptanedioate (R04365, EC 2.3.1.117). Catalysed by 2,3,4,5-tetrahydropyridine-2,6-dicarboxylate N-succinyltransferase: dapD (ABMA10_14410).
(2S,3R)-3-Hydroxybutane-1,2,3-tricarboxylate <=> Succinate. (2S,3R)-3-Hydroxybutane-1,2,3-tricarboxylate <=> Pyruvate + Succinate (R00409, EC 4.1.3.30). Catalysed by methylisocitrate lyase: prpB (ABMA10_01605).
Enzyme N6-(dihydrolipoyl)lysine <=> Enzyme N6-(lipoyl)lysine. Enzyme N6-(dihydrolipoyl)lysine + NAD+ <=> Enzyme N6-(lipoyl)lysine + NADH + H+ (R07618, EC 1.8.1.4). Catalysed by dihydrolipoyl dehydrogenase: lpdA.
N-Acetyl-L-glutamate 5-phosphate <=> N-Acetyl-L-glutamate 5-semialdehyde. N-Acetyl-L-glutamate 5-semialdehyde + Orthophosphate + NADP+ <=> N-Acetyl-L-glutamate 5-phosphate + NADPH + H+ (R03443, EC 1.2.1.38). Catalysed by N-acetyl-gamma-glutamyl-phosphate reductase: argC (ABMA10_10250).
L-Citrulline + L-Aspartate <=> N-(L-Arginino)succinate. ATP + L-Citrulline + L-Aspartate <=> AMP + Diphosphate + N-(L-Arginino)succinate (R01954, EC 6.3.4.5). Catalysed by argininosuccinate synthase: argG (ABMA10_20540).
2-Dehydro-3-deoxy-D-arabino-heptonate 7-phosphate <=> 3-Dehydroquinate. 2-Dehydro-3-deoxy-D-arabino-heptonate 7-phosphate <=> 3-Dehydroquinate + Orthophosphate (R03083, EC 4.2.3.4). Catalysed by 3-dehydroquinate synthase: aroB (ABMA10_11795).
Acetate <=> Acetyl-CoA. ATP + Acetate + CoA <=> AMP + Diphosphate + Acetyl-CoA (R00235, EC 6.2.1.1). Catalysed by acetyl-CoA synthetase: acs (ABMA10_06245), acs (ABMA10_17305).
L-Threonine <=> 2-Oxobutanoate. L-Threonine <=> 2-Oxobutanoate + Ammonia (R00996, EC 4.3.1.19). Catalysed by threonine dehydratase: ilvA (ABMA10_14750).
dTMP <=> dTDP. ATP + dTMP <=> ADP + dTDP (R02094, EC 2.7.4.9). Catalysed by dTMP kinase: tmk (ABMA10_17240).
L-Serine <=> Pyruvate. L-Serine <=> Pyruvate + Ammonia (R00220, EC 4.3.1.19). Catalysed by threonine dehydratase: ilvA.
Xanthosine 5'-phosphate <=> GMP. ATP + Xanthosine 5'-phosphate + Ammonia <=> AMP + Diphosphate + GMP (R01230, EC 6.3.5.2). Catalysed by GMP synthase (glutamine-hydrolysing): guaA (ABMA10_16125).
Xanthosine 5'-phosphate <=> GMP. ATP + Xanthosine 5'-phosphate + L-Glutamine + H2O <=> AMP + Diphosphate + GMP + L-Glutamate (R01231, EC 6.3.5.2). Catalysed by GMP synthase (glutamine-hydrolysing): guaA.
Dihydrolipoylprotein <=> Lipoylprotein. Dihydrolipoylprotein + NAD+ <=> Lipoylprotein + NADH + H+ (R03815, EC 1.8.1.4). Catalysed by dihydrolipoyl dehydrogenase: lpdA.
UDP-alpha-D-galactose <=> UDP-glucose. UDP-glucose <=> UDP-alpha-D-galactose (R00291, EC 5.1.3.2). Catalysed by UDP-glucose 4-epimerase: galE (ABMA10_08815).
alpha-D-Glucose 6-phosphate <=> D-Glucose 1-phosphate. D-Glucose 1-phosphate <=> alpha-D-Glucose 6-phosphate (R00959, EC 5.4.2.2). Catalysed by phosphoglucomutase: pgm (ABMA10_02220).
D-Glucose 1-phosphate <=> D-Glucose 6-phosphate (R08639, EC 5.4.2.2). Catalysed by phosphoglucomutase: pgm.
D-Ribose 5-phosphate + D-Glyceraldehyde 3-phosphate + L-Glutamine <=> Pyridoxal phosphate. D-Ribose 5-phosphate + D-Glyceraldehyde 3-phosphate + L-Glutamine <=> Pyridoxal phosphate + L-Glutamate + 3 H2O + Orthophosphate (R10089, EC 4.3.3.6). Catalysed by pyridoxal 5'-phosphate synthase pdxS subunit: pdxS (ABMA10_11905).
2-Oxoadipate <=> Glutaryl-CoA. 2-Oxoadipate + CoA + NAD+ <=> Glutaryl-CoA + CO2 + NADH + H+ (R01933, EC 1.2.1.-). Catalysed by dihydrolipoyl dehydrogenase: lpdA.
Acetate <=> Acetyl adenylate. ATP + Acetate <=> Diphosphate + Acetyl adenylate (R00316, EC 6.2.1.1). Catalysed by acetyl-CoA synthetase: acs.
Acetyl adenylate <=> Acetyl-CoA. Acetyl adenylate + CoA <=> AMP + Acetyl-CoA (R00236, EC 6.2.1.1). Catalysed by acetyl-CoA synthetase: acs.
Pyruvate <=> Acetyl-CoA. Pyruvate + CoA + NAD+ <=> Acetyl-CoA + CO2 + NADH + H+ (R00209, EC 1.2.1.104). Catalysed by dihydrolipoyl dehydrogenase: lpdA.
Phosphoenolpyruvate <=> Pyruvate. Nucleoside triphosphate + Pyruvate <=> NDP + Phosphoenolpyruvate (R02320, EC 2.7.1.40). Catalysed by pyruvate kinase: pyk.
2-Oxoglutarate <=> Succinyl-CoA. 2-Oxoglutarate + CoA + NAD+ <=> Succinyl-CoA + CO2 + NADH + H+ (R08549, EC 1.2.1.105). Catalysed by dihydrolipoyl dehydrogenase: lpdA.
Itaconate <=> Itaconyl-CoA. ATP + Itaconate + CoA <=> ADP + Orthophosphate + Itaconyl-CoA (R02404, EC 6.2.1.5). Catalysed by succinyl-CoA synthetase alpha subunit: sucD; succinyl-CoA synthetase beta subunit: sucC.
D-Fructose 6-phosphate <=> D-Fructose 1,6-bisphosphate. Diphosphate + D-Fructose 6-phosphate <=> Orthophosphate + D-Fructose 1,6-bisphosphate (R00764, EC 2.7.1.90). Catalysed by ATP-dependent phosphofructokinase / diphosphate-dependent phosphofructokinase: pfkA.
GDP <=> GTP. GTP + Pyruvate <=> GDP + Phosphoenolpyruvate (R00430, EC 2.7.1.40). Catalysed by pyruvate kinase: pyk.
Guanine <=> GMP. GMP + Diphosphate <=> Guanine + 5-Phospho-alpha-D-ribose 1-diphosphate (R01229, EC 2.4.2.8). Catalysed by hypoxanthine phosphoribosyltransferase: hpt (ABMA10_17090).
Xanthine <=> Xanthosine 5'-phosphate. Xanthosine 5'-phosphate + Diphosphate <=> Xanthine + 5-Phospho-alpha-D-ribose 1-diphosphate (R02142, EC 2.4.2.8). Catalysed by hypoxanthine phosphoribosyltransferase: hpt.
Tetrahydrofolate <=> 10-Formyltetrahydrofolate. 10-Formyltetrahydrofolate + H2O <=> Formate + Tetrahydrofolate (R00944, EC 3.5.1.10). Catalysed by formyltetrahydrofolate deformylase: purU (ABMA10_15865).
dATP <=> dADP. dATP + Pyruvate <=> dADP + Phosphoenolpyruvate (R01138, EC 2.7.1.40). Catalysed by pyruvate kinase: pyk.
IMP <=> Hypoxanthine. IMP + Diphosphate <=> Hypoxanthine + 5-Phospho-alpha-D-ribose 1-diphosphate (R01132, EC 2.4.2.8). Catalysed by hypoxanthine phosphoribosyltransferase: hpt.
dUDP <=> dUMP. ATP + dUMP <=> ADP + dUDP (R02098, EC 2.7.4.9). Catalysed by dTMP kinase: tmk.
alpha-D-Ribose 1-phosphate <=> D-Ribose 5-phosphate (R01057, EC 5.4.2.2). Catalysed by phosphoglucomutase: pgm.
1-Phosphatidyl-D-myo-inositol <=> Inositol 1-phosphate. 1-Phosphatidyl-D-myo-inositol + H2O <=> Inositol 1-phosphate + 1,2-Diacyl-sn-glycerol (R03332, EC 3.1.4.3). Catalysed by phospholipase C: ABMA10_17710.
dGDP <=> dGTP. dGTP + Pyruvate <=> dGDP + Phosphoenolpyruvate (R01858, EC 2.7.1.40). Catalysed by pyruvate kinase: pyk.
Formaldehyde <=> Formate. Formaldehyde + NAD+ + H2O <=> Formate + NADH + H+ (R00604, EC 1.2.1.46). Catalysed by glutathione-independent formaldehyde dehydrogenase: fdhA (ABMA10_04490).
Propanoate <=> Propanoyl-CoA. ATP + Propanoate + CoA <=> AMP + Diphosphate + Propanoyl-CoA (R00925, EC 6.2.1.1). Catalysed by acetyl-CoA synthetase: acs.
D-Tagatose 6-phosphate <=> D-Tagatose 1,6-bisphosphate. D-Tagatose 6-phosphate + ATP <=> D-Tagatose 1,6-bisphosphate + ADP (R03236, EC 2.7.1.11). Catalysed by ATP-dependent phosphofructokinase / diphosphate-dependent phosphofructokinase: pfkA.
Glutaminyl-tRNA <=> L-Glutamyl-tRNA(Gln). Glutaminyl-tRNA + L-Glutamate + Orthophosphate + ADP <=> L-Glutamyl-tRNA(Gln) + L-Glutamine + ATP + H2O (R03905, EC 6.3.5.7). Catalysed by aspartyl-tRNA(Asn)/glutamyl-tRNA(Gln) amidotransferase subunit B: gatB (ABMA10_13355).
O-1-Alk-1-enyl-2-acyl-sn-glycero-3-phosphoethanolamine <=> 1-Alkenyl-2-acylglycerol. O-1-Alk-1-enyl-2-acyl-sn-glycero-3-phosphoethanolamine + H2O <=> 1-Alkenyl-2-acylglycerol + Ethanolamine phosphate (R07381, EC 3.1.4.3). Catalysed by phospholipase C: ABMA10_17710.

## Other genes on the map
atpA (ABMA10_09440): F-type H+/Na+-transporting ATPase subunit alpha [K02111; EC 7.1.2.2, 7.2.2.1]

## Modules complete in this genome
De novo purine biosynthesis, PRPP + glutamine => IMP (M00048)
Formaldehyde assimilation, ribulose monophosphate pathway (M00345)
Isoleucine biosynthesis, threonine => 2-oxobutanoate => isoleucine (M00570)
F-type ATPase, prokaryotes and chloroplasts (M00157)
UDP-GlcNAc biosynthesis, prokaryotes, Fru-6P => UDP-GlcNAc (M00909)
UDP-MurNAc biosynthesis, Fru-6P => UDP-MurNAc (M00995)
Ornithine-ammonia cycle (M00978)
